Cobalamin transport and metabolism - Rhodococcus sp. PBTS 1
KEGG pathway rhu04980
Organism: Rhodococcus sp. PBTS 1 (Prokaryotes > Bacteria > Actinomycetota > Rhodococcus)
The steps and any description are KEGG's general ones. This genome's genes are matched to them by orthology.
Class: Organismal Systems > Digestive system

Interactions and regulation (reference wiring, genes placed by orthology)
Key: -> activation, -| inhibition, => induced expression, =| repressed expression, --- binding, -+- dissociation, ..> indirect effect, -/- lost interaction, ... state change.
A3Q40_00820 [MMAB] -> Cob(II)alamin (binding/association)
Cobamide coenzyme -> mutA/mutB
Cobamide coenzyme --- A3Q40_01691 [MMAA]
A3Q40_01691 [MMAA] --- mutA/mutB

Genes
A3Q40_00820: Cob(I)yrinic acid a,c-diamide adenosyltransferase [K00798; EC 2.5.1.17]
A3Q40_01691: putative GTPase [K07588; EC 3.6.5.-]
mutA (A3Q40_01689): putative methylmalonyl-CoA mutase small subunit [K01847; EC 5.4.99.2]
mutB (A3Q40_01690): putative methylmalonyl-CoA mutase large subunit [K01847; EC 5.4.99.2]
metH (A3Q40_01714): Methionine synthase [K00548; EC 2.1.1.13]
